One subsystem of Lactobacillus acetotolerans strain BM-LA14527 (Tjmoutinho/Lactobacillus), a genome-scale metabolic model of Lactobacillus acetotolerans: 7 reactions and 8 genes.
The model file names no subsystems; reactions are grouped by the subsystem or pathway that their identifiers have in BiGG, VMH, KEGG or MetaCyc, so a group may be only a fragment of its pathway.

reaction | equation | compartment | EC | gene rule | PMID
ATP:D-ribulose 5-phosphotransferase | ATP + D-Ribulose <-> ADP + H+ + D-Ribulose5-phosphate | cytosol | 2.7.1.16, 2.7.1.47 | 1600_._6_._peg_._393 | -
D-xylose aldose-ketose-isomerase | Xylose <-> D-Lyxulose | cytosol | 5.3.1.5 | 1600_._6_._peg_._1132 | -
UTP:alpha-D-glucose-1-phosphate uridylyltransferase | UTP + Glucose-1-phosphate <-> PPi + UDP-glucose | cytosol | 2.7.7.9 | 1600_._6_._peg_._1470 | -
rxn05122 | H2O + Digalacturonate <-> 2 D-Galacturonate | cytosol | 3.2.1.67 | 1600_._6_._peg_._280 | -
L-Arabitol:NADP+ 1-oxidoreductase | NADP + L-Lyxitol <-> NADPH + H+ + L-Arabinose | cytosol | 1.1.1.21 | 1600_._6_._peg_._891 | -
L-Arabinose aldose-ketose-isomerase | L-Arabinose <-> L-Ribulose | cytosol | 5.3.1.4 | 1600_._6_._peg_._1125 | -
L-xylulose 1-phosphate glycolaldehyde-lyase (glycerone-phosphate-forming) | L-Xylulose 1-phosphate <-> Glycerone-phosphate + Glycolaldehyde | cytosol | 4.1.2.19 | 1600_._6_._peg_._1486 or 1600_._6_._peg_._1487 | -

Genes: 1600_._6_._peg_._393, 1600_._6_._peg_._1125, 1600_._6_._peg_._1132, 1600_._6_._peg_._1470, 1600_._6_._peg_._280, 1600_._6_._peg_._891, 1600_._6_._peg_._1486, 1600_._6_._peg_._1487

Subsystem: Pentose and glucuronate interconversions